One subsystem of filtered-Reactions.tbl (DriesClose/Validation-PaRMMoSaHN), a genome-scale metabolic model of an organism or community that the file does not name: 20 reactions and 8 genes.

1. L-Tryptophan:2-oxoglutarate aminotransferase, EC 2.6.1.1, 2.6.1.57, 2.6.1.27
   2-Oxoglutarate + L-Tryptophan <=> L-Glutamate + Indolepyruvate  (cytosol)
   Genes: OCPOBL_02380 or OCPOBL_04985

2. L-Phenylalanine:2-oxoglutarate aminotransferase, EC 2.6.1.1, 2.6.1.57, 2.6.1.27
   2-Oxoglutarate + L-Phenylalanine <=> L-Glutamate + Phenylpyruvate  (cytosol)
   Genes: OCPOBL_02380 or OCPOBL_04985

3. 5-Hydroxy-L-tryptophan:2-oxoglutarate aminotransferase, EC 2.6.1.1, 2.6.1.57, 2.6.1.27
   2-Oxoglutarate + 5-Hydroxy-L-tryptophan <=> L-Glutamate + 5-Hydroxyindolepyruvate  (cytosol)
   Genes: OCPOBL_02380 or OCPOBL_04985

4. Ethanol:NAD+ oxidoreductase, EC 1.1.1.1
   NAD + Ethanol <=> H+ + NADH + Acetaldehyde  (cytosol)
   Genes: OCPOBL_06535 or OCPOBL_08295 or OCPOBL_15640

5. Glycerol:NAD+ oxidoreductase, EC 1.1.1.1
   NAD + Glycerol <=> H+ + NADH + D-Glyceraldehyde  (cytosol)
   Genes: OCPOBL_02805 or OCPOBL_03470 or OCPOBL_06535 or OCPOBL_08295 or OCPOBL_15640

6. Retinol:NAD+ oxidoreductase, EC 1.1.1.1
   NAD + Retinol <=> H+ + NADH + Retinal  (cytosol)
   Genes: OCPOBL_06535 or OCPOBL_08295 or OCPOBL_15640

7. Propane-1,3-diol:NAD+ 1-oxidoreductase, EC 1.1.1.1
   H+ + NADH + Propanal <=> NAD + Optal  (cytosol)
   Genes: OCPOBL_06535 or OCPOBL_08295 or OCPOBL_10960 or OCPOBL_15640

8. Phenylethylalcohol:NAD+ oxidoreductase, EC 1.1.1.1
   NAD + 2-phenylethanol <=> H+ + NADH + alpha-Tolualdehyde  (cytosol)
   Genes: OCPOBL_06535 or OCPOBL_08295 or OCPOBL_15640

9. 4-Hydroxyphenylethanol:NAD+ oxidoreductase, EC 1.1.1.1
   NAD + Tyrosol <=> H+ + NADH + 4-Hydroxyphenylacetaldehyde  (cytosol)
   Genes: OCPOBL_06535 or OCPOBL_08295 or OCPOBL_15640

10. rxn03282, EC 1.1.1.1
   NAD + 5beta-Cholestane-3alpha,7alpha,26-triol <=> H+ + NADH + 3alpha,7alpha-Dihydroxy-5beta-cholestan-26-al  (cytosol)
   Genes: OCPOBL_06535 or OCPOBL_08295 or OCPOBL_15640

11. 3,4-Dihydroxyphenylethyleneglycol:NAD+ oxidoreductase, EC 1.1.1.1
   NAD + 3,4-Dihydroxyphenylethyleneglycol <=> H+ + NADH + 3,4-Dihydroxymandelaldehyde  (cytosol)
   Genes: OCPOBL_06535 or OCPOBL_08295 or OCPOBL_15640

12. 3-Methylbutanol:NAD(P) oxidoreductase, EC 1.1.1.1
   NAD + Isoamyl alcohol <=> H+ + NADH + 3-Methylbutanal  (cytosol)
   Genes: OCPOBL_06535 or OCPOBL_08295 or OCPOBL_15640

13. 1-hydroxymethylnaphthalene:NAD+ oxidoreductase, EC 1.1.1.1
   NAD + 1-Naphthalenemethanol <=> H+ + NADH + 1-Naphthaldehyde  (cytosol)
   Genes: OCPOBL_06535 or OCPOBL_08295 or OCPOBL_15640

14. (2-naphthyl)methanol:NAD+ oxidoreductase, EC 1.1.1.1
   NAD + (2-Naphthyl)methanol <=> H+ + NADH + 2-Naphthaldehyde  (cytosol)
   Genes: OCPOBL_06535 or OCPOBL_08295 or OCPOBL_15640

15. Trichloroethanol:NAD+ oxidoreductase, EC 1.1.1.1
   H+ + NADH + Chloral hydrate => H2O + NAD + Trichloroethanol  (cytosol)
   Genes: OCPOBL_06535 or OCPOBL_08295 or OCPOBL_15640

16. alcophosphamide:NAD+ oxidoreductase, EC 1.1.1.1
   H+ + NADH + Aldophosphamide <=> NAD + Alcophosphamide  (cytosol)
   Genes: OCPOBL_06535 or OCPOBL_08295 or OCPOBL_15640

17. 2-phenyl-1,3-propanediol monocarbamate:NAD+ oxidoreductase, EC 1.1.1.1
   NAD + 2-Phenyl-1,3-propanediol monocarbamate <=> H+ + NADH + 3-Carbamoyl-2-phenylpropionaldehyde  (cytosol)
   Genes: OCPOBL_06535 or OCPOBL_08295 or OCPOBL_15640

18. 4-hydroxy-5-phenyltetrahydro-1,3-oxazin-2-one:NAD+ oxidoreductase, EC 1.1.1.1
   NAD + 4-Hydroxy-5-phenyltetrahydro-1,3-oxazin-2-one <=> H+ + NADH + 5-Phenyl-1,3-oxazinane-2,4-dione  (cytosol)
   Genes: OCPOBL_06535 or OCPOBL_08295 or OCPOBL_15640

19. trans-3-Chloro-2-propene-1-ol:NAD+ oxidoreductase, EC 1.1.1.1
   NAD + trans-3-Chloro-2-propene-1-ol <=> H+ + NADH + 3-Chloroallyl aldehyde  (cytosol)
   Genes: OCPOBL_06535 or OCPOBL_08295 or OCPOBL_15640

20. cis-3-Chloro-2-propene-1-ol:NAD+ oxidoreductase, EC 1.1.1.1
   NAD + cis-3-Chloro-2-propene-1-ol <=> H+ + NADH + cis-3-Chloroallyl aldehyde  (cytosol)
   Genes: OCPOBL_06535 or OCPOBL_08295 or OCPOBL_15640

Subsystem: L-phenylalanine degradation III